# Cardiolipin Biosynthesis CL(18:2(9Z,12Z)/18:0/18:1(9Z)/16:1(9Z)) (SMP0217259)

Organism: Homo sapiens
Category: Metabolic

## Description
Cardiolipin (CL) is an important component of the inner mitochondrial membrane where it constitutes about 20% of the total lipid composition. It is essential for the optimal function of numerous enzymes that are involved in mitochondrial energy metabolism (Wikipedia). Cardiolipin biosynthesis occurs mainly in the mitochondria, but there also exists an alternative synthesis route for CDP-diacylglycerol that takes place in the endoplasmic reticulum. This second route may supplement this pathway. All membrane-localized enzymes are coloured dark green in the image. First, dihydroxyacetone phosphate (or glycerone phosphate) from glycolysis is used by the cytosolic enzyme glycerol-3-phosphate dehydrogenase [NAD(+)] to synthesize sn-glycerol 3-phosphate. Second, the mitochondrial outer membrane enzyme glycerol-3-phosphate acyltransferase esterifies an acyl-group to the sn-1 position of sn-glycerol 3-phosphate to form 1-acyl-sn-glycerol 3-phosphate (lysophosphatidic acid or LPA). Third, the enzyme 1-acyl-sn-glycerol-3-phosphate acyltransferase converts LPA into phosphatidic acid (PA or 1,2-diacyl-sn-glycerol 3-phosphate) by esterifying an acyl-group to the sn-2 position of the glycerol backbone. PA is then transferred to the inner mitochondrial membrane to continue cardiolipin synthesis. Fourth, magnesium-dependent phosphatidate cytidylyltransferase catalyzes the conversion of PA into CDP-diacylglycerol. Fifth, CDP-diacylglycerol--glycerol-3-phosphate 3-phosphatidyltransferase synthesizes phosphatidylglycerophosphate (PGP). Sixth, phosphatidylglycerophosphatase and protein-tyrosine phosphatase dephosphorylates PGP to form phosphatidylglycerol (PG). Last, cardiolipin synthase catalyzes the synthesis of cardiolipin by transferring a phosphatidyl group from a second CDP-diacylglycerol to PG. It requires a divalent metal cation cofactor.

## References
PMID 16678169, PMID 21173190, PMID 22409430, PMID 18238778, PMID 16460752, PMID 24549054, PMID 7772607, PMID 14702039, PMID 17974005